# Metabolic pathways - Phytophthora infestans (part 2 of 8)
KEGG pathway pif01100
Organism: Phytophthora infestans (Eukaryotes > Protists > Stramenopiles > Oomycetes)
The steps and any description are KEGG's general ones. This genome's genes are matched to them by orthology.

Tetrahydrofolate biosynthesis, mediated by PTPS, GTP => THF (module M00841, complete in this genome)
(5) 7,8-Dihydroneopterin 3'-triphosphate <=> 6-(Hydroxymethyl)-7,8-dihydropterin. 7,8-Dihydroneopterin 3'-triphosphate <=> 6-(Hydroxymethyl)-7,8-dihydropterin + Glycolaldehyde triphosphate (R11719, EC 4.1.2.60). Catalysed by dihydroneopterin triphosphate aldolase (PTPS-III) / 6-pyruvoyltetrahydropterin synthase: PITG_02663.
(6) 6-(Hydroxymethyl)-7,8-dihydropterin <=> 6-Hydroxymethyl-7,8-dihydropterin diphosphate. ATP + 6-(Hydroxymethyl)-7,8-dihydropterin <=> AMP + 6-Hydroxymethyl-7,8-dihydropterin diphosphate (R03503, EC 2.7.6.3). Catalysed by 2-amino-4-hydroxy-6-hydroxymethyldihydropteridine diphosphokinase / dihydropteroate synthase: PITG_08129.
(7) 6-Hydroxymethyl-7,8-dihydropterin diphosphate <=> Dihydropteroate. 6-Hydroxymethyl-7,8-dihydropterin diphosphate + 4-Aminobenzoate <=> Diphosphate + Dihydropteroate (R03067, EC 2.5.1.15). Catalysed by 2-amino-4-hydroxy-6-hydroxymethyldihydropteridine diphosphokinase / dihydropteroate synthase: PITG_08129.
* Alternative to steps 6-7: 6-(Hydroxymethyl)-7,8-dihydropterin <=> Dihydropteroate. 6-(Hydroxymethyl)-7,8-dihydropterin + 4-Aminobenzoate <=> Dihydropteroate + H2O (R03066, EC 2.5.1.15). Catalysed by 2-amino-4-hydroxy-6-hydroxymethyldihydropteridine diphosphokinase / dihydropteroate synthase: PITG_08129.
(8) Dihydropteroate <=> Dihydrofolate. ATP + Dihydropteroate + L-Glutamate <=> ADP + Orthophosphate + Dihydrofolate (R02237, EC 6.3.2.12, 6.3.2.17). Catalysed by folylpolyglutamate synthase: PITG_16937; dihydrofolate synthase / folylpolyglutamate synthase: PITG_01065.
(9) Dihydrofolate <=> Tetrahydrofolate. Tetrahydrofolate + NAD+ <=> Dihydrofolate + NADH + H+ (R00936, EC 1.5.1.3). Catalysed by dihydrofolate reductase / thymidylate synthase: PITG_06749. Alternatively: Tetrahydrofolate + NADP+ <=> Dihydrofolate + NADPH + H+ (R00939, EC 1.5.1.3). Catalysed by dihydrofolate reductase / thymidylate synthase: PITG_06749.

Leucine degradation, leucine => acetoacetate + acetyl-CoA (module M00036, complete in this genome)
(1) L-Leucine <=> 4-Methyl-2-oxopentanoate. L-Leucine + 2-Oxoglutarate <=> 4-Methyl-2-oxopentanoate + L-Glutamate (R01090, EC 2.6.1.42). Catalysed by branched-chain amino acid aminotransferase: PITG_15449.
(2) 4-Methyl-2-oxopentanoate + Enzyme N6-(lipoyl)lysine => [Dihydrolipoyllysine-residue (2-methylpropanoyl)transferase] S-(3-methylbutanoyl)dihydrolipoyllysine. 4-Methyl-2-oxopentanoate + Thiamin diphosphate <=> 3-Methyl-1-hydroxybutyl-ThPP + CO2 (R07601, EC 1.2.4.4). Catalysed by 2-oxoisovalerate dehydrogenase E1 component subunit alpha: PITG_11161; 2-oxoisovalerate dehydrogenase E1 component subunit beta: PITG_00451. Then: 3-Methyl-1-hydroxybutyl-ThPP + Enzyme N6-(lipoyl)lysine <=> [Dihydrolipoyllysine-residue (2-methylpropanoyl)transferase] S-(3-methylbutanoyl)dihydrolipoyllysine + Thiamin diphosphate (R07602, EC 1.2.4.4). Catalysed by 2-oxoisovalerate dehydrogenase E1 component subunit alpha: PITG_11161; 2-oxoisovalerate dehydrogenase E1 component subunit beta: PITG_00451.
(3) [Dihydrolipoyllysine-residue (2-methylpropanoyl)transferase] S-(3-methylbutanoyl)dihydrolipoyllysine <=> 3-Methylbutanoyl-CoA + Enzyme N6-(dihydrolipoyl)lysine. 3-Methylbutanoyl-CoA + Enzyme N6-(dihydrolipoyl)lysine <=> CoA + [Dihydrolipoyllysine-residue (2-methylpropanoyl)transferase] S-(3-methylbutanoyl)dihydrolipoyllysine (R04097, EC 2.3.1.168). Catalysed by 2-oxoisovalerate dehydrogenase E2 component (dihydrolipoyl transacylase): PITG_00453.
(4) Enzyme N6-(dihydrolipoyl)lysine <=> Enzyme N6-(lipoyl)lysine. Reaction R07618 (PITG_15359, PITG_18935), as in step 6 of module M00009.
(5) From the product of step 3: 3-Methylbutanoyl-CoA <=> 3-Methylcrotonyl-CoA. 3-Methylbutanoyl-CoA + FAD <=> 3-Methylcrotonyl-CoA + FADH2 (R04095, EC 1.3.8.4, 1.3.8.7). Catalysed by acyl-CoA dehydrogenase: PITG_09848, PITG_16478; isovaleryl-CoA dehydrogenase: PITG_02253.
(6) 3-Methylcrotonyl-CoA <=> 3-Methylglutaconyl-CoA. ATP + 3-Methylcrotonyl-CoA + HCO3- <=> ADP + Orthophosphate + 3-Methylglutaconyl-CoA (R04138, EC 6.4.1.4). Catalysed by 3-methylcrotonyl-CoA carboxylase alpha subunit: PITG_04658; 3-methylcrotonyl-CoA carboxylase beta subunit: PITG_07975.
(7) 3-Methylglutaconyl-CoA <=> (S)-3-Hydroxy-3-methylglutaryl-CoA. (S)-3-Hydroxy-3-methylglutaryl-CoA <=> 3-Methylglutaconyl-CoA + H2O (R02085, EC 4.2.1.18). Catalysed by methylglutaconyl-CoA hydratase: PITG_02579.
(8) (S)-3-Hydroxy-3-methylglutaryl-CoA <=> Acetoacetate. (S)-3-Hydroxy-3-methylglutaryl-CoA <=> Acetyl-CoA + Acetoacetate (R01360, EC 4.1.3.4). Catalysed by hydroxymethylglutaryl-CoA lyase: PITG_00747.

Adenine ribonucleotide degradation, AMP => Urate (module M00958, complete in this genome)
(1) AMP <=> IMP. AMP + H2O <=> IMP + Ammonia (R00181, EC 3.5.4.6). Catalysed by AMP deaminase: PITG_09273.
(2) IMP <=> Inosine. IMP + H2O <=> Inosine + Orthophosphate (R01126, EC 3.1.3.5, 3.1.3.99, 3.1.3.-). Catalysed by 5'-nucleotidase: PITG_06352, PITG_07911; IMP and pyridine-specific 5'-nucleotidase: PITG_13347.
(3) From the substrate of step 1: AMP <=> Adenosine. AMP + H2O <=> Adenosine + Orthophosphate (R00183, EC 3.1.3.5). Catalysed by 5'-nucleotidase: PITG_06352, PITG_07911.
(4) Adenosine <=> Inosine. Reaction R01560. No gene is listed for this step.
(5) Inosine <=> Hypoxanthine. Inosine + Orthophosphate <=> Hypoxanthine + alpha-D-Ribose 1-phosphate (R01863, EC 2.4.2.1). Catalysed by purine-nucleoside phosphorylase: PITG_16203, PITG_17711.
(6) Hypoxanthine <=> Xanthine. Hypoxanthine + NAD+ + H2O <=> Xanthine + NADH + H+ (R01768, EC 1.17.1.4). Catalysed by xanthine dehydrogenase/oxidase: PITG_02284. Alternatively: Hypoxanthine + Oxygen + H2O <=> Xanthine + Hydrogen peroxide (R01769, EC 1.17.3.2). Catalysed by xanthine dehydrogenase/oxidase: PITG_02284.
(7) Xanthine <=> Urate. Xanthine + NAD+ + H2O <=> Urate + NADH + H+ (R02103, EC 1.17.1.4). Catalysed by xanthine dehydrogenase/oxidase: PITG_02284. Alternatively: Xanthine + H2O + Oxygen <=> Urate + Hydrogen peroxide (R02107, EC 1.17.3.2). Catalysed by xanthine dehydrogenase/oxidase: PITG_02284.

Shikimate pathway, phosphoenolpyruvate + erythrose-4P => chorismate (module M00022, complete in this genome)
(1) Phosphoenolpyruvate + D-Erythrose 4-phosphate <=> 2-Dehydro-3-deoxy-D-arabino-heptonate 7-phosphate. Phosphoenolpyruvate + D-Erythrose 4-phosphate + H2O <=> 2-Dehydro-3-deoxy-D-arabino-heptonate 7-phosphate + Orthophosphate (R01826, EC 2.5.1.54). Catalysed by 3-deoxy-7-phosphoheptulonate synthase: PITG_01768, PITG_06518, PITG_19096.
(2) 2-Dehydro-3-deoxy-D-arabino-heptonate 7-phosphate <=> 3-Dehydroquinate. 2-Dehydro-3-deoxy-D-arabino-heptonate 7-phosphate <=> 3-Dehydroquinate + Orthophosphate (R03083, EC 4.2.3.4). Catalysed by pentafunctional AROM polypeptide: PITG_17925.
(3) 3-Dehydroquinate <=> 3-Dehydroshikimate. 3-Dehydroquinate <=> 3-Dehydroshikimate + H2O (R03084, EC 4.2.1.10). Catalysed by pentafunctional AROM polypeptide: PITG_17925.
(4) 3-Dehydroshikimate <=> Shikimate. Shikimate + NADP+ <=> 3-Dehydroshikimate + NADPH + H+ (R02413, EC 1.1.1.25). Catalysed by pentafunctional AROM polypeptide: PITG_17925.
(5) Shikimate <=> Shikimate 3-phosphate. ATP + Shikimate <=> ADP + Shikimate 3-phosphate (R02412, EC 2.7.1.71). Catalysed by pentafunctional AROM polypeptide: PITG_17925.
(6) Shikimate 3-phosphate <=> 5-O-(1-Carboxyvinyl)-3-phosphoshikimate. Phosphoenolpyruvate + Shikimate 3-phosphate <=> Orthophosphate + 5-O-(1-Carboxyvinyl)-3-phosphoshikimate (R03460, EC 2.5.1.19). Catalysed by pentafunctional AROM polypeptide: PITG_17925.
(7) 5-O-(1-Carboxyvinyl)-3-phosphoshikimate <=> Chorismate. 5-O-(1-Carboxyvinyl)-3-phosphoshikimate <=> Chorismate + Orthophosphate (R01714, EC 4.2.3.5). Catalysed by chorismate synthase: PITG_01769.

Ornithine biosynthesis, glutamate => ornithine (module M00028, complete in this genome)
(1) L-Glutamate <=> N-Acetyl-L-glutamate. Acetyl-CoA + L-Glutamate <=> CoA + N-Acetyl-L-glutamate (R00259, EC 2.3.1.1). Catalysed by glutamate N-acetyltransferase / amino-acid N-acetyltransferase: PITG_04698; amino-acid N-acetyltransferase: PITG_01564.
(2) N-Acetyl-L-glutamate <=> N-Acetyl-L-glutamate 5-phosphate. ATP + N-Acetyl-L-glutamate <=> ADP + N-Acetyl-L-glutamate 5-phosphate (R02649, EC 2.7.2.8). Catalysed by N-acetyl-gamma-glutamyl-phosphate reductase / acetylglutamate kinase: PITG_03101.
(3) N-Acetyl-L-glutamate 5-phosphate <=> N-Acetyl-L-glutamate 5-semialdehyde. N-Acetyl-L-glutamate 5-semialdehyde + Orthophosphate + NADP+ <=> N-Acetyl-L-glutamate 5-phosphate + NADPH + H+ (R03443, EC 1.2.1.38). Catalysed by N-acetyl-gamma-glutamyl-phosphate reductase / acetylglutamate kinase: PITG_03101.
(4) N-Acetyl-L-glutamate 5-semialdehyde <=> N-Acetylornithine. N-Acetylornithine + 2-Oxoglutarate <=> N-Acetyl-L-glutamate 5-semialdehyde + L-Glutamate (R02283, EC 2.6.1.11). Catalysed by acetylornithine aminotransferase: PITG_12053.
(5) N-Acetylornithine <=> L-Ornithine. N-Acetylornithine + H2O <=> Acetate + L-Ornithine (R00669, EC 3.5.1.14, 3.5.1.16). Catalysed by acetylornithine deacetylase: PITG_05858, PITG_05861; aminoacylase: PITG_00028, PITG_00029, PITG_02852. Alternatively: N-Acetylornithine + L-Glutamate <=> L-Ornithine + N-Acetyl-L-glutamate (R02282, EC 2.3.1.35). Catalysed by glutamate N-acetyltransferase / amino-acid N-acetyltransferase: PITG_04698.

Glyoxylate cycle (module M00012, complete in this genome)
(1) Acetyl-CoA + Oxaloacetate <=> Citrate. Reaction R00351 (PITG_02049), as in step 1 of module M00009.
(2) Citrate <=> cis-Aconitate. Reaction R01325 (PITG_18048), as in step 2 of module M00009.
(3) cis-Aconitate <=> Isocitrate. Reaction R01900 (PITG_18048), as in step 2 of module M00009.
(4) Isocitrate <=> Glyoxylate. Isocitrate <=> Succinate + Glyoxylate (R00479, EC 4.1.3.1). Catalysed by isocitrate/methylisocitrate lyase: PITG_07027.
(5) Acetyl-CoA + Glyoxylate <=> (S)-Malate. (S)-Malate + CoA <=> Acetyl-CoA + H2O + Glyoxylate (R00472, EC 2.3.3.9). Catalysed by malate synthase: PITG_03440, PITG_03441, PITG_21117.
(6) (S)-Malate <=> Oxaloacetate. Reaction R00342 (PITG_15476, PITG_13614), as in step 10 of module M00009.

Guanine ribonucleotide biosynthesis, IMP => GDP,GTP (module M00050, complete in this genome)
(1) IMP <=> Xanthosine 5'-phosphate. IMP + NAD+ + H2O <=> Xanthosine 5'-phosphate + NADH + H+ (R01130, EC 1.1.1.205). Catalysed by IMP dehydrogenase: PITG_03656, PITG_07024.
(2) Xanthosine 5'-phosphate <=> GMP. ATP + Xanthosine 5'-phosphate + Ammonia <=> AMP + Diphosphate + GMP (R01230, EC 6.3.5.2). Catalysed by GMP synthase (glutamine-hydrolysing): PITG_19656, PITG_19993. Alternatively: ATP + Xanthosine 5'-phosphate + L-Glutamine + H2O <=> AMP + Diphosphate + GMP + L-Glutamate (R01231, EC 6.3.5.2). Catalysed by GMP synthase (glutamine-hydrolysing): PITG_19656, PITG_19993.
(3) GMP <=> GDP. ATP + GMP <=> ADP + GDP (R00332, EC 2.7.4.8). Catalysed by guanylate kinase: PITG_11013.
(4) GDP <=> GTP. ATP + GDP <=> ADP + GTP (R00330, EC 2.7.4.6). Catalysed by nucleoside-diphosphate kinase: PITG_03634, PITG_08761, PITG_09596; adenylate/nucleoside-diphosphate kinase: PITG_03296.

Pyrimidine ribonucleotide biosynthesis, UMP => UDP/UTP,CDP/CTP (module M00052, complete in this genome)
(1) UMP <=> UDP. ATP + UMP <=> ADP + UDP (R00158, EC 2.7.4.14). Catalysed by UMP-CMP kinase: PITG_00765.
(2) UDP <=> UTP. ATP + UDP <=> ADP + UTP (R00156, EC 2.7.4.6). Catalysed by nucleoside-diphosphate kinase: PITG_03634, PITG_08761, PITG_09596; adenylate/nucleoside-diphosphate kinase: PITG_03296.
(3) UTP <=> CTP. ATP + UTP + Ammonia <=> ADP + Orthophosphate + CTP (R00571, EC 6.3.4.2). Catalysed by CTP synthase: PITG_02621. Alternatively: ATP + UTP + L-Glutamine + H2O <=> ADP + Orthophosphate + CTP + L-Glutamate (R00573, EC 6.3.4.2). Catalysed by CTP synthase: PITG_02621.
(4) CTP <=> CDP. ATP + CDP <=> ADP + CTP (R00570, EC 2.7.4.6). Catalysed by nucleoside-diphosphate kinase: PITG_03634, PITG_08761, PITG_09596; adenylate/nucleoside-diphosphate kinase: PITG_03296.

Tyrosine degradation, tyrosine => homogentisate (module M00044, complete in this genome)
(1) L-Tyrosine <=> 3-(4-Hydroxyphenyl)pyruvate. L-Tyrosine + 2-Oxoglutarate <=> 3-(4-Hydroxyphenyl)pyruvate + L-Glutamate (R00734, EC 2.6.1.1, 2.6.1.5, 2.6.1.9). Catalysed by tyrosine aminotransferase: PITG_03427; histidinol-phosphate aminotransferase: PITG_03620; aspartate aminotransferase, mitochondrial: PITG_02256; bifunctional aspartate aminotransferase and glutamate/aspartate-prephenate aminotransferase: PITG_01188, PITG_01195.
(2) 3-(4-Hydroxyphenyl)pyruvate <=> Homogentisate. 3-(4-Hydroxyphenyl)pyruvate + Oxygen <=> Homogentisate + CO2 (R02521, EC 1.13.11.27). Catalysed by 4-hydroxyphenylpyruvate dioxygenase: PITG_09807, PITG_11719.
(3) Homogentisate <=> 4-Maleylacetoacetate. Homogentisate + Oxygen <=> 4-Maleylacetoacetate (R02519, EC 1.13.11.5). Catalysed by homogentisate 1,2-dioxygenase: PITG_01851.
(4) 4-Maleylacetoacetate <=> 4-Fumarylacetoacetate (R03181, EC 5.2.1.2). Catalysed by maleylacetoacetate isomerase: PITG_05356, PITG_05380.
(5) 4-Fumarylacetoacetate <=> Acetoacetate + Fumarate. Acetoacetate + Fumarate <=> 4-Fumarylacetoacetate + H2O (R01364, EC 3.7.1.2). Catalysed by fumarylacetoacetase: PITG_20491, PITG_21806.

Biotin biosynthesis, pimeloyl-ACP/CoA => biotin (module M00123, complete in this genome)
(1) Pimeloyl-[acyl-carrier protein] <=> 8-Amino-7-oxononanoate. Pimeloyl-[acyl-carrier protein] + L-Alanine <=> 8-Amino-7-oxononanoate + Acyl-carrier protein + CO2 (R10124, EC 2.3.1.47). Catalysed by 8-amino-7-oxononanoate synthase: PITG_18327.
(2) New starting compound: Pimeloyl-CoA <=> 8-Amino-7-oxononanoate. Pimeloyl-CoA + L-Alanine <=> 8-Amino-7-oxononanoate + CoA + CO2 (R03210, EC 2.3.1.47). Catalysed by 8-amino-7-oxononanoate synthase: PITG_18327.
(3) 8-Amino-7-oxononanoate <=> 7,8-Diaminononanoate. S-Adenosyl-L-methionine + 8-Amino-7-oxononanoate <=> S-Adenosyl-4-methylthio-2-oxobutanoate + 7,8-Diaminononanoate (R03231, EC 2.6.1.62). Catalysed by bifunctional dethiobiotin synthetase / spermidine---8-amino-7-oxononanoate transaminase: PITG_06454.
(4) 7,8-Diaminononanoate <=> Dethiobiotin. ATP + 7,8-Diaminononanoate + CO2 <=> ADP + Orthophosphate + Dethiobiotin (R03182, EC 6.3.3.3). Catalysed by bifunctional dethiobiotin synthetase / spermidine---8-amino-7-oxononanoate transaminase: PITG_06454.
(5) Dethiobiotin <=> Biotin. Dethiobiotin + Sulfur donor + 2 S-Adenosyl-L-methionine + 2 e- + 2 H+ <=> Biotin + 2 L-Methionine + 2 5'-Deoxyadenosine (R01078, EC 2.8.1.6). Catalysed by biotin synthase: PITG_13596.

Guanine ribonucleotide degradation, GMP => Urate (module M00959, complete in this genome)
(1) GMP <=> Guanosine. GMP + H2O <=> Guanosine + Orthophosphate (R01227, EC 3.1.3.5). Catalysed by 5'-nucleotidase: PITG_06352, PITG_07911.
(2) Guanosine <=> Guanine. Guanosine + Orthophosphate <=> Guanine + alpha-D-Ribose 1-phosphate (R02147, EC 2.4.2.1). Catalysed by purine-nucleoside phosphorylase: PITG_16203, PITG_17711.
(3) Guanine <=> Xanthine. Guanine + H2O <=> Xanthine + Ammonia (R01676, EC 3.5.4.3). Catalysed by guanine deaminase: PITG_05263, PITG_07820.
(4) Xanthine <=> Urate. Reaction R02103 (PITG_02284), as in step 7 of module M00958. Alternatively: Reaction R02107 (PITG_02284), as in step 7 of module M00958.

Adenine ribonucleotide biosynthesis, IMP => ADP,ATP (module M00049, complete in this genome)
(1) IMP <=> N6-(1,2-Dicarboxyethyl)-AMP. GTP + IMP + L-Aspartate <=> GDP + Orthophosphate + N6-(1,2-Dicarboxyethyl)-AMP (R01135, EC 6.3.4.4). Catalysed by adenylosuccinate synthase: PITG_16736.
(2) N6-(1,2-Dicarboxyethyl)-AMP <=> AMP. N6-(1,2-Dicarboxyethyl)-AMP <=> Fumarate + AMP (R01083, EC 4.3.2.2). Catalysed by adenylosuccinate lyase: PITG_17983.
(3) AMP <=> ADP. ATP + AMP <=> 2 ADP (R00127, EC 2.7.4.3). Catalysed by adenylate kinase: PITG_03067, PITG_05709, PITG_05714, PITG_18373, PITG_18377, PITG_18386, PITG_20115, PITG_20285, PITG_20775, PITG_21579; adenylate kinase: PITG_12465; adenylate/nucleoside-diphosphate kinase: PITG_03296.
(4) ADP <=> ATP. ATP + NDP <=> ADP + Nucleoside triphosphate (R00331, EC 2.7.4.6). Catalysed by nucleoside-diphosphate kinase: PITG_03634, PITG_08761, PITG_09596; adenylate/nucleoside-diphosphate kinase: PITG_03296.

Glycine cleavage system (module M00621, complete in this genome)
(1) Glycine + Lipoylprotein <=> [Protein]-S8-aminomethyldihydrolipoyllysine + CO2 (R03425, EC 1.4.4.2). Catalysed by glycine cleavage system P protein (glycine dehydrogenase): PITG_15850.
(2) [Protein]-S8-aminomethyldihydrolipoyllysine + Tetrahydrofolate <=> Dihydrolipoylprotein + 5,10-Methylenetetrahydrofolate + Ammonia (R04125, EC 2.1.2.10). Catalysed by glycine cleavage system T protein (aminomethyltransferase): PITG_15321.
(3) Dihydrolipoylprotein <=> Lipoylprotein. Dihydrolipoylprotein + NAD+ <=> Lipoylprotein + NADH + H+ (R03815, EC 1.8.1.4). Catalysed by dihydrolipoyl dehydrogenase: PITG_15359, PITG_18935.
(4) From the substrate of step 2: Glycine + Tetrahydrofolate <=> Ammonia + 5,10-Methylenetetrahydrofolate. Glycine + Tetrahydrofolate + NAD+ <=> 5,10-Methylenetetrahydrofolate + Ammonia + CO2 + NADH + H+ (R01221, EC 1.4.1.27). Catalysed by glycine cleavage system P protein (glycine dehydrogenase): PITG_15850; dihydrolipoyl dehydrogenase: PITG_15359, PITG_18935; glycine cleavage system T protein (aminomethyltransferase): PITG_15321; glycine cleavage system H protein: PITG_10858.

Assimilatory nitrate reduction, nitrate => ammonia (module M00531, complete in this genome)
(1) Nitrate <=> Nitrite. Nitrite + NAD+ + H2O <=> Nitrate + NADH + H+ (R00794, EC 1.7.1.1, 1.7.1.2). Catalysed by nitrate reductase (NAD(P)H): PITG_13012. Alternatively: Nitrite + NADP+ + H2O <=> Nitrate + NADPH + H+ (R00796, EC 1.7.1.2, 1.7.1.3). Catalysed by nitrate reductase (NAD(P)H): PITG_13012.
(2) Nitrite <=> Ammonia. Ammonia + 3 NAD+ + 2 H2O <=> Nitrite + 3 NADH + 3 H+ (R00787, EC 1.7.1.4). Catalysed by nitrite reductase (NAD(P)H): PITG_13013. Alternatively: Ammonia + 3 NADP+ + 2 H2O <=> Nitrite + 3 NADPH + 3 H+ (R00789, EC 1.7.1.4). Catalysed by nitrite reductase (NAD(P)H): PITG_13013.

Lipoic acid biosynthesis, plants and bacteria, octanoyl-ACP => dihydrolipoyl-E2/H (module M00881, complete in this genome)
(1) Octanoyl-[acp] <=> [Lipoyl-carrier protein E2]-N6-octanoyl-L-lysine. Octanoyl-[acp] + Lipoyl-carrier protein E2 <=> [Lipoyl-carrier protein E2]-N6-octanoyl-L-lysine + Acyl-carrier protein (R12427, EC 2.3.1.181). Catalysed by lipoyl(octanoyl) transferase: PITG_03498.
(2) [Lipoyl-carrier protein E2]-N6-octanoyl-L-lysine <=> Enzyme N6-(dihydrolipoyl)lysine. [Lipoyl-carrier protein E2]-N6-octanoyl-L-lysine + [Fe-S] cluster scaffold protein carrying a [4Fe-4S]2+ cluster + 2 S-Adenosyl-L-methionine + 2 Reduced [2Fe-2S] ferredoxin + 8 H+ <=> Enzyme N6-(dihydrolipoyl)lysine + [Fe-S] cluster scaffold protein + 2 Hydrogen sulfide + 4 Fe2+ + 2 L-Methionine + 2 5'-Deoxyadenosine + 2 Oxidized [2Fe-2S] ferredoxin (R12423, EC 2.8.1.8). Catalysed by lipoyl synthase: PITG_14852.
(3) From the substrate of step 1: Octanoyl-[acp] <=> [Glycine cleavage system H]-N6-octanoyl-L-lysine. Octanoyl-[acp] + Glycine cleavage system H <=> [Glycine cleavage system H]-N6-octanoyl-L-lysine + Acyl-carrier protein (R12428, EC 2.3.1.181). Catalysed by lipoyl(octanoyl) transferase: PITG_03498.
(4) [Glycine cleavage system H]-N6-octanoyl-L-lysine <=> Dihydrolipoylprotein. [Glycine cleavage system H]-N6-octanoyl-L-lysine + [Fe-S] cluster scaffold protein carrying a [4Fe-4S]2+ cluster + 2 S-Adenosyl-L-methionine + 2 Reduced [2Fe-2S] ferredoxin + 8 H+ <=> Dihydrolipoylprotein + [Fe-S] cluster scaffold protein + 2 Hydrogen sulfide + 4 Fe2+ + 2 L-Methionine + 2 5'-Deoxyadenosine + 2 Oxidized [2Fe-2S] ferredoxin (R12424, EC 2.8.1.8). Catalysed by lipoyl synthase: PITG_14852.

Proline metabolism (module M00972, complete in this genome)
(1) L-Ornithine <=> L-Glutamate 5-semialdehyde. L-Ornithine + 2-Oxoglutarate <=> L-Glutamate 5-semialdehyde + L-Glutamate (R00667, EC 2.6.1.13). Catalysed by ornithine--oxo-acid transaminase: PITG_09271.
(2) L-Glutamate 5-semialdehyde <=> (S)-1-Pyrroline-5-carboxylate. L-Glutamate 5-semialdehyde <=> (S)-1-Pyrroline-5-carboxylate + H2O (R03314). Non-enzymatic.
(3) (S)-1-Pyrroline-5-carboxylate <=> L-Proline. L-Proline + NAD+ <=> (S)-1-Pyrroline-5-carboxylate + NADH + H+ (R01248, EC 1.5.1.2). Catalysed by pyrroline-5-carboxylate reductase: PITG_03900, PITG_10595. Alternatively: L-Proline + NADP+ <=> (S)-1-Pyrroline-5-carboxylate + NADPH + H+ (R01251, EC 1.5.1.2). Catalysed by pyrroline-5-carboxylate reductase: PITG_03900, PITG_10595.
(4) L-Proline <=> (S)-1-Pyrroline-5-carboxylate. L-Proline + Quinone <=> (S)-1-Pyrroline-5-carboxylate + Hydroquinone (R01253, EC 1.5.5.2). Catalysed by proline dehydrogenase: PITG_01761.

C10-C20 isoprenoid biosynthesis, non-plant eukaryotes (module M00367, complete in this genome)
(1) Dimethylallyl diphosphate + Isopentenyl diphosphate <=> Geranyl diphosphate. Dimethylallyl diphosphate + Isopentenyl diphosphate <=> Diphosphate + Geranyl diphosphate (R01658, EC 2.5.1.1). Catalysed by farnesyl diphosphate synthase: PITG_10990; geranylgeranyl diphosphate synthase, type III: PITG_13077.
(2) Geranyl diphosphate + Isopentenyl diphosphate <=> trans,trans-Farnesyl diphosphate. Geranyl diphosphate + Isopentenyl diphosphate <=> Diphosphate + trans,trans-Farnesyl diphosphate (R02003, EC 2.5.1.10). Catalysed by farnesyl diphosphate synthase: PITG_10990; geranylgeranyl diphosphate synthase, type III: PITG_13077.
(3) trans,trans-Farnesyl diphosphate + Isopentenyl diphosphate <=> Geranylgeranyl diphosphate. trans,trans-Farnesyl diphosphate + Isopentenyl diphosphate <=> Diphosphate + Geranylgeranyl diphosphate (R02061, EC 2.5.1.29). Catalysed by geranylgeranyl diphosphate synthase, type III: PITG_13077.

Creatine pathway (module M00047, complete in this genome)
(1) L-Arginine <=> Guanidinoacetate. L-Arginine + Glycine <=> L-Ornithine + Guanidinoacetate (R00565, EC 2.1.4.1). Catalysed by glycine amidinotransferase: PITG_05117.
(2) Guanidinoacetate <=> Creatine. S-Adenosyl-L-methionine + Guanidinoacetate <=> S-Adenosyl-L-homocysteine + Creatine (R01883, EC 2.1.1.2). Catalysed by guanidinoacetate N-methyltransferase: PITG_10477.
(3) Creatine <=> Phosphocreatine. ATP + Creatine <=> ADP + Phosphocreatine (R01881, EC 2.7.3.2). Catalysed by creatine kinase: PITG_11046.
(4) Phosphocreatine <=> Creatinine. Phosphocreatine <=> Creatinine + Orthophosphate (R07420). Non-enzymatic.

Proline biosynthesis, glutamate => proline (module M00015, complete in this genome)
(1) L-Glutamate <=> L-Glutamyl 5-phosphate. ATP + L-Glutamate <=> ADP + L-Glutamyl 5-phosphate (R00239, EC 2.7.2.11). Catalysed by delta-1-pyrroline-5-carboxylate synthetase: PITG_12161.
(2) L-Glutamyl 5-phosphate <=> L-Glutamate 5-semialdehyde. L-Glutamate 5-semialdehyde + Orthophosphate + NADP+ <=> L-Glutamyl 5-phosphate + NADPH + H+ (R03313, EC 1.2.1.41). Catalysed by delta-1-pyrroline-5-carboxylate synthetase: PITG_12161.
(3) L-Glutamate 5-semialdehyde <=> (S)-1-Pyrroline-5-carboxylate. L-Glutamate 5-semialdehyde <=> (S)-1-Pyrroline-5-carboxylate + H2O (R03314). Non-enzymatic.
(4) (S)-1-Pyrroline-5-carboxylate <=> L-Proline. Reaction R01251 (PITG_03900, PITG_10595), as in step 3 of module M00972.

Acylglycerol degradation (module M00098, complete in this genome)
(1) Triacylglycerol <=> 1,2-Diacyl-sn-glycerol. Triacylglycerol + H2O <=> 1,2-Diacyl-sn-glycerol + Fatty acid (R02250, EC 3.1.1.3). Catalysed by TAG lipase / steryl ester hydrolase / phospholipase A2 / LPA acyltransferase: PITG_02766, PITG_03002, PITG_09954, PITG_19790.
(2) 1,2-Diacyl-sn-glycerol <=> 1-Acylglycerol. 1,2-Diacyl-sn-glycerol + H2O <=> 1-Acylglycerol + Fatty acid (R02687, EC 3.1.1.3). Catalysed by TAG lipase / steryl ester hydrolase / phospholipase A2 / LPA acyltransferase: PITG_02766, PITG_03002, PITG_09954, PITG_19790.
(3) 1-Acylglycerol <=> Glycerol. 1-Acylglycerol + H2O <=> Glycerol + Fatty acid (R01351, EC 3.1.1.23). Catalysed by acylglycerol lipase: PITG_15394, PITG_15466, PITG_17325, PITG_17741, PITG_18854, PITG_18857.

UDP-Glc biosynthesis, Glc => UDP-Glc (module M00549, complete in this genome)
(1) alpha-D-Glucose <=> alpha-D-Glucose 6-phosphate. Reaction R01786 (PITG_06015, PITG_06016, PITG_06019, PITG_06021, PITG_21313), as in step 1 of module M00001.
(2) alpha-D-Glucose 6-phosphate <=> D-Glucose 1-phosphate. D-Glucose 1-phosphate <=> alpha-D-Glucose 6-phosphate (R00959, EC 5.4.2.2). Catalysed by phosphoglucomutase: PITG_18414, PITG_19174.
(3) D-Glucose 1-phosphate <=> UDP-glucose. UTP + D-Glucose 1-phosphate <=> Diphosphate + UDP-glucose (R00289, EC 2.7.7.64, 2.7.7.9). Catalysed by UTP--glucose-1-phosphate uridylyltransferase: PITG_16359; UDP-sugar pyrophosphorylase: PITG_10315.

Betaine biosynthesis, choline => betaine (module M00555, complete in this genome)
(1) Choline <=> Betaine aldehyde. Choline + Acceptor <=> Betaine aldehyde + Reduced acceptor (R01025, EC 1.1.99.1). Catalysed by choline dehydrogenase: PITG_02954, PITG_02961, PITG_02968, PITG_15033, PITG_21308.
(2) Betaine aldehyde <=> Betaine. Betaine aldehyde + NAD+ + H2O <=> Betaine + NADH + 2 H+ (R02565, EC 1.2.1.8). Catalysed by aldehyde dehydrogenase family 7 member A1: PITG_05462. Alternatively: Betaine aldehyde + NADP+ + H2O <=> Betaine + NADPH + 2 H+ (R02566, EC 1.2.1.8). Catalysed by aldehyde dehydrogenase family 7 member A1: PITG_05462.

Phosphatidylethanolamine (PE) biosynthesis, ethanolamine => PE (module M00092, complete in this genome)
(1) Ethanolamine <=> Ethanolamine phosphate. ATP + Ethanolamine <=> ADP + Ethanolamine phosphate (R01468, EC 2.7.1.82). Catalysed by ethanolamine kinase: PITG_09415; choline/ethanolamine kinase: PITG_17003.
(2) Ethanolamine phosphate <=> CDP-ethanolamine. CTP + Ethanolamine phosphate <=> Diphosphate + CDP-ethanolamine (R02038, EC 2.7.7.14). Catalysed by ethanolamine-phosphate cytidylyltransferase: PITG_17262.
(3) CDP-ethanolamine <=> Phosphatidylethanolamine. CDP-ethanolamine + 1,2-Diacyl-sn-glycerol <=> CMP + Phosphatidylethanolamine (R02057, EC 2.7.8.1). Catalysed by ethanolaminephosphotransferase: PITG_02842, PITG_12106, PITG_18007.

Polyamine biosynthesis, arginine => ornithine => putrescine (module M00134, complete in this genome)
(1) L-Arginine <=> L-Ornithine. L-Arginine + H2O <=> L-Ornithine + Urea (R00551, EC 3.5.3.1). Catalysed by arginase: PITG_04851, PITG_22069.
(2) L-Ornithine <=> Putrescine. L-Ornithine <=> Putrescine + CO2 (R00670, EC 4.1.1.17). Catalysed by ornithine decarboxylase: PITG_02303, PITG_02455.

Cysteine biosynthesis, homocysteine + serine => cysteine (module M00338, complete in this genome)
(1) L-Serine + L-Homocysteine <=> L-Cystathionine. L-Serine + L-Homocysteine <=> L-Cystathionine + H2O (R01290, EC 4.2.1.22). Catalysed by cystathionine beta-synthase: PITG_13262, PITG_14697.
(2) L-Cystathionine <=> L-Cysteine. L-Cystathionine + H2O <=> L-Cysteine + Ammonia + 2-Oxobutanoate (R01001, EC 4.4.1.1). Catalysed by cystathionine gamma-lyase: PITG_08445.

Sphingosine degradation (module M00100, complete in this genome)
(1) Sphingosine <=> Sphingosine 1-phosphate. Sphingosine + ATP <=> Sphingosine 1-phosphate + ADP (R01926, EC 2.7.1.91). Catalysed by sphingosine kinase: PITG_13546.
(2) Sphingosine 1-phosphate <=> Ethanolamine phosphate. Sphingosine 1-phosphate <=> Ethanolamine phosphate + Hexadecenal (R06516, EC 4.1.2.27). Catalysed by sphinganine-1-phosphate aldolase: PITG_00380.

CAM (Crassulacean acid metabolism), light (module M00169, complete in this genome)
(1) (S)-Malate <=> Pyruvate + CO2. (S)-Malate + NADP+ <=> Pyruvate + CO2 + NADPH + H+ (R00216, EC 1.1.1.40). Catalysed by malate dehydrogenase (oxaloacetate-decarboxylating)(NADP+): PITG_11065, PITG_17753.
(2) Pyruvate <=> Phosphoenolpyruvate. ATP + Pyruvate + Orthophosphate <=> AMP + Phosphoenolpyruvate + Diphosphate (R00206, EC 2.7.9.1). Catalysed by pyruvate, orthophosphate dikinase: PITG_03721, PITG_03724.

GDP-L-Fuc biosynthesis, GDP-Man => GDP-L-Fuc (module M01016, complete in this genome)
(1) GDP-mannose <=> GDP-4-dehydro-6-deoxy-D-mannose. GDP-mannose <=> GDP-4-dehydro-6-deoxy-D-mannose + H2O (R00888, EC 4.2.1.47). Catalysed by GDPmannose 4,6-dehydratase: PITG_07023.
(2) GDP-4-dehydro-6-deoxy-D-mannose <=> GDP-L-fucose. GDP-L-fucose + NADP+ <=> GDP-4-dehydro-6-deoxy-D-mannose + NADPH + H+ (R05692, EC 1.1.1.271). Catalysed by GDP-L-fucose synthase: PITG_14642.

UDP-GlcA/GalA biosynthesis, UDP-Glc => UDP-GlcA => UDP-GalA (module M00999, complete in this genome)
(1) UDP-glucose <=> UDP-glucuronate. UDP-glucose + H2O + 2 NAD+ <=> UDP-glucuronate + 2 NADH + 2 H+ (R00286, EC 1.1.1.22). Catalysed by UDPglucose 6-dehydrogenase: PITG_18375.
(2) UDP-glucuronate <=> UDP-D-galacturonate (R01385, EC 5.1.3.6). Catalysed by UDP-glucuronate 4-epimerase: PITG_03960, PITG_03961.

N-glycan precursor biosynthesis (module M00055, partly present)
(1) Dolichyl phosphate <=> N-Acetyl-D-glucosaminyldiphosphodolichol. UDP-N-acetyl-alpha-D-glucosamine + Dolichyl phosphate <=> UMP + N-Acetyl-D-glucosaminyldiphosphodolichol (R05969, EC 2.7.8.15). Catalysed by UDP-N-acetylglucosamine--dolichyl-phosphate N-acetylglucosaminephosphotransferase: PITG_17022.
(2) N-Acetyl-D-glucosaminyldiphosphodolichol <=> N,N'-Chitobiosyldiphosphodolichol. UDP-N-acetyl-D-glucosamine + N-Acetyl-D-glucosaminyldiphosphodolichol <=> UDP + N,N'-Chitobiosyldiphosphodolichol (R05970, EC 2.4.1.141). Catalysed by beta-1,4-N-acetylglucosaminyltransferase: PITG_01353; beta-1,4-N-acetylglucosaminyltransferase: PITG_12836.
(3) N,N'-Chitobiosyldiphosphodolichol <=> (GlcNAc)2 (Man)1 (PP-Dol)1. GDP-D-mannose + N,N'-Chitobiosyldiphosphodolichol <=> GDP + G00003 (R05972, EC 2.4.1.142). Catalysed by beta-1,4-mannosyltransferase: PITG_11648.
(4) (GlcNAc)2 (Man)1 (PP-Dol)1 <=> (GlcNAc)2 (Man)2 (PP-Dol)1. Reaction R05973. No gene is listed for this step.
(5) (GlcNAc)2 (Man)2 (PP-Dol)1 <=> (GlcNAc)2 (Man)3 (PP-Dol)1. Reaction R06238. No gene is listed for this step.
(6) (GlcNAc)2 (Man)3 (PP-Dol)1 <=> (GlcNAc)2 (Man)4 (PP-Dol)1. G00005 + GDP-D-mannose <=> G10526 + GDP (R06127, EC 2.4.1.131). Catalysed by alpha-1,2-mannosyltransferase: PITG_16062.
(7) (GlcNAc)2 (Man)4 (PP-Dol)1 <=> (GlcNAc)2 (Man)5 (PP-Dol)1. G10526 + GDP-D-mannose <=> G00006 + GDP (R06128, EC 2.4.1.131). Catalysed by alpha-1,2-mannosyltransferase: PITG_16062.
(8) (GlcNAc)2 (Man)5 (PP-Dol)1 <=> (GlcNAc)2 (Man)6 (PP-Dol)1. Dolichyl phosphate D-mannose + G00006 <=> Dolichyl phosphate + G10595 (R06258, EC 2.4.1.258). Catalysed by alpha-1,3-mannosyltransferase: PITG_02432.
(9) (GlcNAc)2 (Man)6 (PP-Dol)1 <=> (GlcNAc)2 (Man)7 (PP-Dol)1. Dolichyl phosphate D-mannose + G10595 <=> Dolichyl phosphate + G10596 (R06259, EC 2.4.1.259). Catalysed by alpha-1,2-mannosyltransferase: PITG_16479.
(10) (GlcNAc)2 (Man)7 (PP-Dol)1 <=> (GlcNAc)2 (Man)8 (PP-Dol)1. Dolichyl phosphate D-mannose + G10596 <=> Dolichyl phosphate + G10597 (R06260, EC 2.4.1.260). Catalysed by alpha-1,6-mannosyltransferase: PITG_10838.
(11) (GlcNAc)2 (Man)8 (PP-Dol)1 <=> (GlcNAc)2 (Man)9 (PP-Dol)1. Dolichyl phosphate D-mannose + G10597 <=> Dolichyl phosphate + G00007 (R06261, EC 2.4.1.261). Catalysed by alpha-1,2-mannosyltransferase: PITG_16479.
(12) From the substrate of step 1: Dolichyl phosphate <=> Dolichyl beta-D-glucosyl phosphate. UDP-glucose + Dolichyl phosphate <=> UDP + Dolichyl beta-D-glucosyl phosphate (R01005, EC 2.4.1.117). Catalysed by dolichyl-phosphate beta-glucosyltransferase: PITG_06876, PITG_14978.
(13) Dolichyl beta-D-glucosyl phosphate + (GlcNAc)2 (Man)9 (PP-Dol)1 <=> (Glc)1 (GlcNAc)2 (Man)9 (PP-Dol)1. Dolichyl D-glucosyl phosphate + G00007 <=> Dolichyl phosphate + G10598 (R06262, EC 2.4.1.267). Catalysed by alpha-1,3-glucosyltransferase: PITG_05541.
(14) (Glc)1 (GlcNAc)2 (Man)9 (PP-Dol)1 <=> (Glc)2 (GlcNAc)2 (Man)9 (PP-Dol)1. Dolichyl D-glucosyl phosphate + G10598 <=> Dolichyl phosphate + G10599 (R06263, EC 2.4.1.265). Catalysed by alpha-1,3-glucosyltransferase: PITG_13291.
(15) (Glc)2 (GlcNAc)2 (Man)9 (PP-Dol)1 <=> (Glc)3 (GlcNAc)2 (Man)9 (PP-Dol)1. Dolichyl D-glucosyl phosphate + G10599 <=> Dolichyl phosphate + G00008 (R06264, EC 2.4.1.256). Catalysed by alpha-1,2-glucosyltransferase: PITG_03060, PITG_21941.

Valine/isoleucine biosynthesis, pyruvate => valine / 2-oxobutanoate => isoleucine (module M00019, partly present)
(1) Pyruvate <=> (S)-2-Acetolactate. (S)-2-Acetolactate + CO2 <=> 2 Pyruvate (R00226, EC 2.2.1.6). Catalysed by acetolactate synthase I/II/III large subunit: PITG_02740.
(2) (S)-2-Acetolactate <=> 3-Hydroxy-3-methyl-2-oxobutanoic acid (R05071, EC 1.1.1.86). Catalysed by ketol-acid reductoisomerase: PITG_02925.
(3) 3-Hydroxy-3-methyl-2-oxobutanoic acid => (R)-2,3-Dihydroxy-3-methylbutanoate. (R)-2,3-Dihydroxy-3-methylbutanoate + NADP+ <=> 3-Hydroxy-3-methyl-2-oxobutanoic acid + NADPH + H+ (R04440, EC 1.1.1.86). Catalysed by ketol-acid reductoisomerase: PITG_02925.
